Path2Models BMID000000141815: Novobiocin biosynthesis
Organism: Methanothermococcus okinawensis (strain DSM 14208 / JCM 11175 / IH1)
2 reactions and 3 genes.
The model assigns no subsystems; reactions are grouped by the KEGG pathway of their KEGG reaction, so a group may be only a fragment of its pathway. Arrows are two-way because the pipeline did not curate directions.

- 2-oxoglutarate + L-tyrosine zwitterion <-> 3-(4-hydroxyphenyl)pyruvate + L-glutamate in the intracellular. L-tyrosine:2-oxoglutarate aminotransferase (EC 2.6.1.1, 2.6.1.5, 2.6.1.57, 2.6.1.9), encoded by METOK_RS04335 [Metok_0845] or hisC [Metok_0254].
- prephenate + NAD(+) <-> NADH(2-) + CO(2) + 3-(4-hydroxyphenyl)pyruvate in the intracellular. Prephenate:NAD+ oxidoreductase(decarboxylating) (EC 1.3.1.12, 1.3.1.43, 1.3.1.52), encoded by METOK_RS02780 [Metok_0557].

Genes: METOK_RS04335, hisC, METOK_RS02780